Carbon fixation pathways in prokaryotes in Rickettsia prowazekii str. RpGvF24
Subsystem of Path2Models BMID000000140809, a genome-scale metabolic model of Rickettsia prowazekii str. RpGvF24. It holds 21 reactions and 26 genes.
The model assigns no subsystems; reactions are grouped by the KEGG pathway of their KEGG reaction, so a group may be only a fragment of its pathway. Arrows are two-way because the pipeline did not curate directions.

1. Succinate:CoA ligase (ADP-forming), EC 6.2.1.4, 6.2.1.5
   ADP + phosphate + succinyl-CoA(5-) <=> CoA + succinate(2-) + ATP  (intracellular)
   Genes: MA7_02095 or MA7_02100

2. Succinate:(acceptor) oxidoreductase, EC 1.3.5.1, 1.3.99.1
   H(+) + succinate(2-) + FAD <=> H(+) + FADH2 + fumarate(2-)  (intracellular)
   Genes: MA7_00205 or MA7_00610 or MA7_00615 or MA7_00620

3. (S)-malate hydro-lyase (fumarate-forming), EC 4.2.1.2
   H2O + fumarate(2-) <=> (S)-malate  (intracellular)
   Genes: MA7_03185

4. (S)-malate:NAD+ oxidoreductase, EC 1.1.1.299, 1.1.1.37, 1.1.1.38
   H(+) + NADH(2-) + oxaloacetate <=> NAD(+) + (S)-malate  (intracellular)
   Genes: MA7_01825

5. succinyl-CoA:malate CoA-transferase, EC 2.8.3.-
   succinyl-CoA(5-) + (S)-malate <=> (S)-malyl-CoA + succinate(2-)  (intracellular)
   Genes: MA7_02095 or MA7_02100

6. (S)-3-Hydroxybutanoyl-CoA:NAD+ oxidoreductase, EC 1.1.1.157, 1.1.1.211, 1.1.1.35
   H(+) + NADH(2-) + acetoacetyl-CoA(4-) <=> (S)-3-hydroxybutanoyl-CoA(4-) + NAD(+)  (intracellular)
   Genes: MA7_02675

7. (S)-3-Hydroxybutanoyl-CoA hydro-lyase, EC 4.2.1.-, 4.2.1.116, 4.2.1.17, 4.2.1.55
   H2O + crotonoyl-CoA(4-) <=> (S)-3-hydroxybutanoyl-CoA(4-)  (intracellular)
   Genes: MA7_02675

8. isocitrate hydro-lyase (cis-aconitate-forming), EC 4.2.1.3
   H2O + cis-aconitate(3-) <=> isocitrate(3-)  (intracellular)
   Genes: MA7_03865

9. Isocitrate:NADP+ oxidoreductase (decarboxylating), EC 1.1.1.42
   CO(2) + 2-oxoglutarate + NADPH <=> NADP(+) + isocitrate(3-)  (intracellular)
   Genes: MA7_01290

10. 5,10-methylenetetrahydrofolate:NADP+ oxidoreductase, EC 1.5.1.5
   (6R)-5,10-methylenetetrahydrofolate + NADP(+) <=> (6R)-5,10-methenyltetrahydrofolate + NADPH  (intracellular)
   Genes: MA7_02475

11. 5,10-Methenyltetrahydrofolate 5-hydrolase (decyclizing), EC 3.5.4.9, 6.3.4.3
   H2O + (6R)-5,10-methenyltetrahydrofolate <=> H(+) + 10-formyltetrahydrofolate(2-)  (intracellular)
   Genes: MA7_02475

12. citrate hydro-lyase (cis-aconitate-forming), EC 4.2.1.3, 4.2.1.4
   H2O + cis-aconitate(3-) <=> citrate  (intracellular)
   Genes: MA7_03865

13. acetyl-CoA:oxaloacetate C-acetyltransferase [(pro-S)-carboxymethyl-forming, ADP-phosphorylating], EC 2.3.3.8, 4.1.3.6
   CoA + citrate + ATP <=> acetyl-CoA(4-) + oxaloacetate + ADP + phosphate  (intracellular)
   Genes: MA7_04080

14. Acetyl-CoA:acetyl-CoA C-acetyltransferase, EC 2.3.1.16, 2.3.1.9
   CoA + acetoacetyl-CoA(4-) <=> 2 acetyl-CoA(4-)  (intracellular)
   Genes: MA7_03560

15. acetyl-CoA:phosphate acetyltransferase, EC 2.3.1.8
   CoA + acetyl phosphate(2-) <=> acetyl-CoA(4-) + phosphate  (intracellular)
   Genes: MA7_00525

16. pyruvate:ferredoxin 2-oxidoreductase (CoA-acetylating), EC 1.2.7.-, 1.2.7.1
   H(+) + CO(2) + reduced ferredoxin + acetyl-CoA(4-) <=> CoA + oxidized ferredoxin + pyruvate  (intracellular)
   Genes: MA7_01270 or MA7_01275 or MA7_02230 or MA7_02535 or MA7_03895

17. 2-oxoglutarate:ferredoxin oxidoreductase (decarboxylating), EC 1.2.7.3
   2 H(+) + CO(2) + 2 reduced ferredoxin + succinyl-CoA(5-) <=> CoA + 2 oxidized ferredoxin + 2-oxoglutarate  (intracellular)
   Genes: MA7_00865 or MA7_00870 or MA7_02230 or MA7_03895

18. ATP:pyruvate,phosphate phosphotransferase, EC 2.7.9.1
   pyruvate + ATP + phosphate <=> H(+) + diphosphate(3-) + AMP + phosphoenolpyruvate  (intracellular)
   Genes: MA7_02370

19. Propanoyl-CoA:carbon-dioxide ligase (ADP-forming), EC 6.4.1.3
   H(+) + (S)-methylmalonyl-CoA(5-) + ADP + phosphate <=> ATP + bicarbonate + propionyl-CoA(4-)  (intracellular)
   Genes: MA7_02960 or MA7_02965

20. ATP:acetate phosphotransferase, EC 2.7.2.1, 2.7.2.15
   acetyl phosphate(2-) + ADP <=> acetate + ATP  (intracellular)
   Genes: MA7_00530

21. 3-Hydroxypropionyl-CoA hydro-lyase, EC 4.2.1.116, 4.2.1.17
   H2O + acryloyl-CoA(4-) <=> 3-hydroxypropanoyl-CoA(4-)  (intracellular)
   Genes: MA7_02675

Genes: MA7_02095, MA7_02100, MA7_03185, MA7_03865, MA7_01825, MA7_02675, MA7_03560, MA7_02960, MA7_02965, MA7_00525, MA7_00530, MA7_01290, MA7_02370, MA7_00205, MA7_00610, MA7_00615, MA7_00620, MA7_02475, MA7_01270, MA7_01275, MA7_02230, MA7_02535, MA7_03895, MA7_04080, MA7_00865, MA7_00870